Cardiolipin Biosynthesis CL(18:1(9Z)/14:0(3-OH)/18:1(9Z)/14:0(3-OH)) (SMP0671533)

Organism: Acinetobacter baylyi (strain ATCC 33305 / BD413 / ADP1)
Category: Metabolite Pathway / Metabolic
Propagated by homology from SMP0631054

Description
Phospholipids are membrane components in E. coli. The major phospholipids of E. coli are phosphatidylethanolamine, phosphatidylglycerol, and cardiolipin. All phospholipids contain sn-glycerol-3-phosphate esterified with fatty acids at the sn-1 and sn-2 positions. The reaction starts from a glycerone phosphate (dihydroxyacetone phosphate) produced in glycolysis. The glycerone phosphate is transformed into an sn-glycerol 3-phosphate (glycerol 3 phosphate) by NADPH-driven glycerol-3-phosphate dehydrogenase. sn-Glycerol 3-phosphate is transformed to a 1-acyl-sn-glycerol 3-phosphate (lysophosphatidic acid). This can be achieved by an sn-glycerol-3-phosphate acyltransferase that interacts either with a long-chain acyl-CoA or with an acyl-[acp]. The 1-acyl-sn-glycerol 3-phosphate is transformed into a 1,2-diacyl-sn-glycerol 3-phosphate (phosphatidic acid) through a 1-acylglycerol-3-phosphate O-acyltransferase. This compound is then converted into a CPD-diacylglycerol through a CTP phosphatidate cytididyltransferase. CPD-diacylglycerol can be transformed either into an L-1-phosphatidylserine or an L-1-phosphatidylglycerol-phosphate through a phosphatidylserine synthase or a phosphatidylglycerophosphate synthase, respectively. The L-1-phosphatidylserine transforms into L-1-phosphatidylethanolamine through a phosphatidylserine decarboxylase. On the other hand, L-1-phosphatidylglycerol-phosphate gets transformed into an L-1-phosphatidyl-glycerol through a phosphatidylglycerophosphatase. These 2 products combine to produce a cardiolipin and an ethanolamine. The L-1 phosphatidyl-glycerol can also interact with cardiolipin synthase resulting in a glycerol and a cardiolipin.